Drug metabolism - cytochrome P450 in Gardnerella vaginalis JCP7275
Subsystem of 1261057.4 (emmamglass/bacterialvaginosis_interactions), a genome-scale metabolic model of Gardnerella vaginalis JCP7275. It holds 4 reactions and 2 genes.
The model file names no subsystems; reactions are grouped by the subsystem or pathway that their identifiers have in BiGG, VMH, KEGG or MetaCyc, so a group may be only a fragment of its pathway.
Identifiers like gvg:HMPREF0421_20841 are KEGG genes, often of other species, which seem to stand in for this genome's matching genes.

reaction | equation | compartment | EC | gene rule | PMID
2-phenyl-1,3-propanediol monocarbamate:NAD+ oxidoreductase | 2-Phenyl-1,3-propanediol monocarbamate + NAD <=> 3-Carbamoyl-2-phenylpropionaldehyde + NADH + H+ | cytosol | 1.1.1.1 | gvg:HMPREF0421_20841 | -
4-hydroxy-5-phenyltetrahydro-1,3-oxazin-2-one:NAD+ oxidoreductase | 4-Hydroxy-5-phenyltetrahydro-1,3-oxazin-2-one + NAD => 5-Phenyl-1,3-oxazinane-2,4-dione + NADH + H+ | cytosol | 1.1.1.1 | gvg:HMPREF0421_20841 | -
alcophosphamide:NAD+ oxidoreductase | Aldophosphamide + NADH + H+ <=> Alcophosphamide + NAD | cytosol | 1.1.1.1 | gvg:HMPREF0421_20841 | -
4-Glutathionyl Cyclophosphamide Hydrolase | GSH + Aldophosphamide <=> 4-Glutathionyl cyclophosphamide + H2O | cytosol | 2.5.1.18 | abs:AZOBR_p1130155 | -

Genes: gvg:HMPREF0421_20841, abs:AZOBR_p1130155